One subsystem of EMBL GEMs Propionibacterium acnes KPA171202, a genome-scale metabolic model of Propionibacterium acnes KPA171202: 5 reactions.
The model file names no subsystems; reactions are grouped by the subsystem or pathway that their identifiers have in BiGG, VMH, KEGG or MetaCyc, so a group may be only a fragment of its pathway.

1. Fatty acid biosynthesis (n-C12:0)
   Decanoyl-ACP (n-C10:0ACP) + 3 H+ + Malonyl-[acyl-carrier protein] + 2 NADPH -> Acyl carrier protein + CO2 + Dodecanoyl-ACP (n-C12:0ACP) + H2O + 2 NADP+  (cytosol)

2. Fatty acid biosynthesis (n-C16:0)
   3 H+ + Malonyl-[acyl-carrier protein] + Myristoyl-ACP (n-C14:0ACP) + 2 NADPH -> Acyl carrier protein + CO2 + H2O + 2 NADP+ + Palmitoyl-ACP (n-C16:0ACP)  (cytosol)

3. Fatty acid biosynthesis (n-C18:1)
   2 H+ + Malonyl-[acyl-carrier protein] + NADPH + Palmitoyl-ACP (n-C16:0ACP) -> Acyl carrier protein + CO2 + H2O + NADP+ + Cis-octadec-11-enoyl-[acyl-carrier protein] (n-C18:1)  (cytosol)

4. Fatty acid biosynthesis (n-C16:1)
   2 H+ + Malonyl-[acyl-carrier protein] + Myristoyl-ACP (n-C14:0ACP) + NADPH -> Acyl carrier protein + CO2 + H2O + Cis-hexadec-9-enoyl-[acyl-carrier protein] (n-C16:1) + NADP+  (cytosol)

5. Fatty acid biosynthesis (n-C20:0)
   3 H+ + Malonyl-[acyl-carrier protein] + 2 NADPH + Octadecanoyl-ACP (n-C18:0ACP) -> Acyl carrier protein + CO2 + H2O + 2 NADP+ + Eicosanoyl-ACP (n-C20:0)  (cytosol)

Subsystem: Fatty acid synthesis